Lactobacillus backii strain TMW 1.2002 (Tjmoutinho/Lactobacillus): Folate biosynthesis
Organism: Loigolactobacillus backii
10 reactions and 6 genes.
The model file names no subsystems; reactions are grouped by the subsystem or pathway that their identifiers have in BiGG, VMH, KEGG or MetaCyc, so a group may be only a fragment of its pathway.

- ATP + 6-hydroxymethyl dihydropterin <=> AMP + H+ + 2-Amino-4-hydroxy-6-hydroxymethyl-7-8-dihydropteridinediphosphate in the cytosol. ATP:2-amino-4-hydroxy-6-hydroxymethyl-7,8-dihydropteridine 6'-pyrophosphotransferase (EC 2.7.6.3), encoded by 375175_._23_._peg_._1958.
- ABEE + 2-Amino-4-hydroxy-6-hydroxymethyl-7-8-dihydropteridinediphosphate => PPi + H+ + Dihydropteroate in the cytosol. 2-amino-4-hydroxy-6-hydroxymethyl-7,8-dihydropteridine-diphosphate:4-aminobenzoate 2-amino-4-hydroxydihydropteridine-6-methenyltransferase (EC 2.5.1.15), encoded by 375175_._23_._peg_._1960 or 375175_._23_._peg_._909.
- ABEE + 6-hydroxymethyl dihydropterin <=> H2O + Dihydropteroate in the cytosol. 2-amino-4-hydroxy-6-hydroxymethyl-7,8-dihydropteridine:4-aminobenzoate 2-amino-4-hydroxydihydropteridine-6-methenyltransferase (EC 2.5.1.15), encoded by 375175_._23_._peg_._1960 or 375175_._23_._peg_._909.
- ATP + L-Glutamate + Dihydropteroate => ADP + Phosphate + H+ + Dihydrofolate in the cytosol. 7,8-dihydropteroate:L-glutamate ligase (ADP-forming) (EC 6.3.2.12, 6.3.2.17), encoded by 375175_._23_._peg_._1346 and 375175_._23_._peg_._1346.
- L-Glutamine + Chorismate <=> L-Glutamate + ADC in the cytosol. chorismate:L-glutamine aminotransferase (EC 2.6.1.85), encoded by 375175_._23_._peg_._710.
- ATP + L-Glutamate + Tetrahydrofolate => ADP + Phosphate + H+ + THF-L-glutamate in the cytosol. Tetrahydrofolate:L-glutamate gamma-ligase (ADP-forming) (EC 6.3.2.17), encoded by 375175_._23_._peg_._1346 and 375175_._23_._peg_._1346.
- H2O + GTP => Formamidopyrimidine nucleoside triphosphate in the cytosol. GTP 8,9-hydrolase (EC 3.5.4.16), encoded by 375175_._23_._peg_._1957.
- H2O + Formamidopyrimidine nucleoside triphosphate <=> Formate + H+ + 2,5-Diaminopyrimidine nucleoside triphosphate in the cytosol. formamidopyrimidine nucleoside triphosphate amidohydrolase (EC 3.5.4.16), encoded by 375175_._23_._peg_._1957.
- 2,5-Diaminopyrimidine nucleoside triphosphate <=> 2,5-Diamino-6-(5'-triphosphoryl-3',4'-trihydroxy-2'-oxopentyl)- amino-4-oxopyrimidine in the cytosol. 2,5-Diaminopyrimidine nucleoside triphosphate mutase (EC 3.5.4.16), encoded by 375175_._23_._peg_._1957.
- 2,5-Diamino-6-(5'-triphosphoryl-3',4'-trihydroxy-2'-oxopentyl)- amino-4-oxopyrimidine => H2O + 7,8-Dihydroneopterin 3'-triphosphate in the cytosol. 2-Amino-4-hydroxy-6-(erythro-1,2,3-trihydroxypropyl) dihydropteridine triphosphate hydrolase (EC 3.5.4.16), encoded by 375175_._23_._peg_._1957.

Genes: 375175_._23_._peg_._1960, 375175_._23_._peg_._909, 375175_._23_._peg_._1957, 375175_._23_._peg_._1958, 375175_._23_._peg_._710, 375175_._23_._peg_._1346